One subsystem of Escherichia_coli_MODEL (pavan-kumar-s/community_modelling), a genome-scale metabolic model of Escherichia coli: 20 reactions and 29 genes.
The model file names no subsystems; reactions are grouped by the subsystem or pathway that their identifiers have in BiGG, VMH, KEGG or MetaCyc, so a group may be only a fragment of its pathway.

1. Carbon-dioxide:ammonia ligase (ADP-forming,carbamate-phosphorylating), EC 6.3.4.16
   H2O + 2 ATP + CO2 + NH3 => 2 ADP + Phosphate + 3 H+ + Carbamoylphosphate  (cytosol)
   Genes: Escherichia_coli.CDS.1341

2. (S)-1-pyrroline-5-carboxylate:NADP+ oxidoreductase, EC 1.5.1.12
   2 H2O + NADP + 1-Pyrroline-5-carboxylate <=> NADPH + L-Glutamate + H+  (cytosol)
   Genes: Escherichia_coli.CDS.3956

3. L-Alanine:2-oxoglutarate aminotransferase, EC 2.6.1.2
   2-Oxoglutarate + L-Alanine <=> Pyruvate + L-Glutamate  (cytosol)
   Genes: Escherichia_coli.CDS.993 or Escherichia_coli.CDS.920

4. L-glutamine:D-fructose-6-phosphate isomerase (deaminating), EC 2.6.1.16
   L-Glutamine + D-fructose-6-phosphate <=> L-Glutamate + D-Glucosamine phosphate  (cytosol)
   Genes: Escherichia_coli.CDS.2380

5. 4-Aminobutanoate:2-oxoglutarate aminotransferase, EC 2.6.1.19
   2-Oxoglutarate + GABA <=> L-Glutamate + 4-Oxobutanoate  (cytosol)
   Genes: Escherichia_coli.CDS.1216

6. L-Glutamate:ammonia ligase (ADP-forming), EC 6.3.1.2
   ATP + NH3 + L-Glutamate => ADP + Phosphate + L-Glutamine + H+  (cytosol)
   Genes: Escherichia_coli.CDS.2529

7. L-aspartate:L-glutamine amido-ligase (AMP-forming), EC 6.3.5.4
   H2O + ATP + L-Aspartate + L-Glutamine => PPi + AMP + L-Glutamate + 2 H+ + L-Asparagine  (cytosol)
   Genes: Escherichia_coli.CDS.3752

8. L-Glutamate:NADP+ oxidoreductase (deaminating), EC 1.4.1.3, 1.4.1.4
   H2O + NADP + L-Glutamate <=> NADPH + NH3 + 2-Oxoglutarate + H+  (cytosol)
   Genes: Escherichia_coli.CDS.1824 or Escherichia_coli.CDS.1825 or Escherichia_coli.CDS.324

9. L-Aspartate:2-oxoglutarate aminotransferase, EC 2.6.1.1
   2-Oxoglutarate + L-Aspartate <=> L-Glutamate + Oxaloacetate  (cytosol)
   Genes: Escherichia_coli.CDS.2727 or (Escherichia_coli.CDS.3883 and Escherichia_coli.CDS.1228)

10. L-glutamate 1-carboxy-lyase (4-aminobutanoate-forming), EC 4.1.1.15
   L-Glutamate + H+ => CO2 + GABA  (cytosol)
   Genes: Escherichia_coli.CDS.2143 and Escherichia_coli.CDS.86

11. L-Glutamate:NADP+ oxidoreductase (transaminating), EC 1.4.1.13
   NADP + 2 L-Glutamate <=> NADPH + 2-Oxoglutarate + L-Glutamine + H+  (cytosol)
   Genes: Escherichia_coli.CDS.1825 and Escherichia_coli.CDS.1824

12. L-Glutamine amidohydrolase, EC 6.3.5.4, 6.3.5.5, 3.5.1.38, 3.5.1.2
   H2O + L-Glutamine => NH3 + L-Glutamate  (cytosol)
   Genes: (Escherichia_coli.CDS.116 and Escherichia_coli.CDS.3612) or Escherichia_coli.CDS.3169 or Escherichia_coli.CDS.3168

13. L-Asparagine amidohydrolase, EC 3.5.1.1, 3.5.1.38
   H2O + L-Asparagine => NH3 + L-Aspartate  (cytosol)
   Genes: Escherichia_coli.CDS.329 or Escherichia_coli.CDS.1531

14. L-Aspartic acid:oxygen oxidoreductase (deaminating), EC 1.4.3.2, 1.4.3.16
   H2O + O2 + L-Aspartate => NH3 + H2O2 + Oxaloacetate  (cytosol)
   Genes: Escherichia_coli.CDS.1165

15. L-Aspartate:ammonia ligase (AMP-forming), EC 6.3.1.1, 6.3.5.4
   ATP + NH3 + L-Aspartate => PPi + AMP + 2 H+ + L-Asparagine  (cytosol)
   Genes: Escherichia_coli.CDS.2395

16. L-Citrulline:L-aspartate ligase (AMP-forming), EC 6.3.4.5
   ATP + L-Aspartate + Citrulline => PPi + AMP + 2 H+ + L-Argininosuccinate  (cytosol)
   Genes: Escherichia_coli.CDS.1784

17. 2-(Nomega-L-arginino)succinate arginine-lyase (fumarate-forming), EC 4.3.2.1
   L-Argininosuccinate <=> L-Arginine + Fumarate  (cytosol)
   Genes: Escherichia_coli.CDS.2629

18. L-Aspartate ammonia-lyase, EC 4.3.1.1, 3.5.1.38
   L-Aspartate <=> NH3 + Fumarate  (cytosol)
   Genes: Escherichia_coli.CDS.2889

19. Succinate-semialdehyde:NADP+ oxidoreductase, EC 1.2.1.79, 1.2.1.16
   H2O + NADP + 4-Oxobutanoate => NADPH + Succinate + 2 H+  (cytosol)
   Genes: Escherichia_coli.CDS.1215

20. Succinate-semialdehyde:NAD+ oxidoreductase, EC 1.2.1.24, 1.2.1.16
   H2O + NAD + 4-Oxobutanoate => NADH + Succinate + 2 H+  (cytosol)
   Genes: Escherichia_coli.CDS.117

Subsystem: Alanine, aspartate and glutamate metabolism